ecModel_batch (SysBioChalmers/EnzymeConstrained_humanModels): Artificial reactions
Organism: Homo sapiens
7 reactions.

1. HMR_9725
   NADP+ [cytosol] + NADPH [nucleus] -> NADP+ [nucleus] + NADPH [cytosol]

2. Protein pool for biomass reaction (HMR_10062)
   0.0721 glycyl-tRNA(gly) + 0.0801 L-alanyl-tRNA(ala) + 0.0512 L-arginyl-tRNA(arg) + 0.0375 L-asparaginyl-tRNA(asn) + 0.0556 L-aspartyl-tRNA(asp) + 0.0183 L-cysteinyl-tRNA(cys) + 0.0428 L-glutaminyl-tRNA(gln) + 0.0783 L-glutamyl-tRNA(glu) + 0.0228 L-histidyl-tRNA(his) + 0.0442 L-isoleucyl-tRNA(ile) + 0.0911 L-leucyl-tRNA(leu) + 0.0719 L-lysyl-tRNA(lys) + 0.0222 L-methionyl-tRNA(met) + 0.0368 L-phenylalanyl-tRNA(phe) + 0.051 L-prolyl-tRNA(pro) + 0.0661 L-seryl-tRNA(ser) + 0.0535 L-threonyl-tRNA(thr) + 0.0098 L-tryptophanyl-tRNA(trp) + 0.0281 L-tyrosyl-tRNA(tyr) + 0.0667 L-valyl-tRNA(val) -> 0.0801 tRNA(ala) + 0.0512 tRNA(arg) + 0.0375 tRNA(asn) + 0.0556 tRNA(asp) + 0.0183 tRNA(cys) + 0.0428 tRNA(gln) + 0.0783 tRNA(glu) + 0.0721 tRNA(gly) + 0.0228 tRNA(his) + 0.0442 tRNA(ile) + 0.0911 tRNA(leu) + 0.0719 tRNA(lys) + 0.0222 tRNA(met) + 0.0368 tRNA(phe) + 0.051 tRNA(pro) + 0.0661 tRNA(ser) + 0.0535 tRNA(thr) + 0.0098 tRNA(trp) + 0.0281 tRNA(tyr) + 0.0667 tRNA(val) + protein pool biomass  (cytosol)

3. Generic human cell biomass reaction (biomass_human)
   45 ATP [cytosol] + 0.0267 DNA [nucleus] + 45 H2O [cytosol] + 0.1124 RNA [cytosol] + 0.4062 glycogen [cytosol] + 0.0012 cofactor pool biomass [cytosol] + 5.3375 protein pool biomass [cytosol] + 0.2212 lipid pool biomass [cytosol] + 0.4835 metabolite pool biomass [cytosol] -> 45 H+ [cytosol] + 45 Pi [cytosol] + biomass [cytosol]

4. Lipid pool for biomass reaction (HMR_10063)
   0.1155 cholesterol + 0.0115 cholesterol-ester pool + 0.0205 CL pool + 0.5029 PC-LD pool + 0.1905 PE-LD pool + 0.0692 PI pool + 0.019 PS-LD pool + 0.0613 SM pool + 0.0096 PG-CL pool -> lipid pool biomass  (cytosol)

5. Small metabolite pool for biomass reaction (HMR_10064)
   0.0043 (S)-dihydroorotate + 0.0014 2,3-bisphospho-D-glycerate + 0.0022 3-phospho-D-glycerate + 0.0025 3-phosphoserine + 0.0002 acetyl-CoA + 0.0033 ADP + 0.0046 AKG + 0.0404 alanine + 0.0002 AMP + 0.0015 arginine + 0.0012 asparagine + 0.0865 aspartate + 0.0271 ATP + 0.0034 citrate + 0.0234 CoA + 0.0052 CTP + 0.0005 cysteine + 0.0001 dAMP + 0.0002 dCMP + 0.0094 DHAP + 0.0088 fructose-1,6-bisphosphate + 0.0006 fructose-6-phosphate + 0.0028 fumarate + 0.0008 GAP + 0.0002 GDP + 0.0039 glucose-6-phosphate + 0.3694 glutamate + 0.0998 glutamine + 0.0215 glycine + 0.0001 GMP + 0.0179 GSH + 0.0001 GSSG + 0.0039 GTP + 0.0024 histidine + 0.0002 isocitrate + 0.0102 isoleucine + 0.0102 leucine + 0.0029 lysine + 0.0081 malate + 0.0037 methionine + 0.0029 NAD+ + 0.0004 NADH + 0.0002 NADP+ + 0.0004 NADPH + 0.0049 phenylalanine + 0.0102 phenylpyruvate + 0.0071 proline + 0.034 pyruvate + 0.0002 ribose-5-phosphate + 0.0282 serine + 0.0388 threonine + 0.001 tryptophan + 0.0054 tyrosine + 0.0008 UDP + 0.0088 UDP-glucose + 0.0006 UDP-glucuronate + 0.052 UDP-N-acetylglucosamine + 0.0102 UTP + 0.0088 valine -> metabolite pool biomass  (cytosol)

6. Cofactors and vitamins pool for biomass reaction (HMR_10065)
   0.0345 11-cis-retinol [cytosol] + 0.0172 18-hydroxy-all-trans-retinoate [cytosol] + 0.0172 18-hydroxy-all-trans-retinoate [endoplasmic reticulum] + 0.0172 24-oxo-1alpha,23,25-trihydroxyvitamin D3 [cytosol] + 0.0172 24-oxo-1alpha,23,25-trihydroxyvitamin D3 [mitochondria] + 0.0172 25-hydroxyvitamin D3-26,23-lactone [cytosol] + 0.0172 25-hydroxyvitamin D3-26,23-lactone [mitochondria] + 0.0345 3-carboxy-alpha-chromanol [cytosol] + 0.0172 4-hydroxyvitamin A1 [cytosol] + 0.0172 4-hydroxyvitamin A1 [endoplasmic reticulum] + 0.0172 4-OH-13-cis-retinal [cytosol] + 0.0172 4-OH-13-cis-retinal [endoplasmic reticulum] + 0.0172 4-OH-retinal [cytosol] + 0.0172 4-OH-retinal [endoplasmic reticulum] + 0.0345 4-oxo-13-cis-retinoate [endoplasmic reticulum] + 0.0172 4-oxo-9-cis-retinal [cytosol] + 0.0172 4-oxo-9-cis-retinal [endoplasmic reticulum] + 0.0172 4-oxo-9-cis-retinoyl-beta-glucuronide [cytosol] + 0.0172 4-oxo-9-cis-retinoyl-beta-glucuronide [endoplasmic reticulum] + 0.0172 4-oxo-all-trans-retinoate [cytosol] + 0.0172 4-oxo-all-trans-retinoate [endoplasmic reticulum] + 0.0345 4-oxoretinol [cytosol] + 0.0345 5,8-epoxy-13-cis-retinoate [cytosol] + 0.0345 9-cis-retinol [cytosol] + 0.0345 biotin [cytosol] + 0.0345 cobamide-coenzyme [mitochondria] + 0.0345 FADH2 [cytosol] + 0.0345 gamma-CEHC-glucuronide [cytosol] + 0.0345 heme [mitochondria] + 0.0345 L-carnitine [cytosol] + 0.0345 lipoic acid [cytosol] + 0.0345 N-retinylidene-N-retinylethanolamine [cytosol] + 0.0345 pyridoxal-phosphate [cytosol] + 0.0345 riboflavin [cytosol] + 0.0345 tetrahydrobiopterin [cytosol] + 0.0345 THF [cytosol] + 0.0345 thiamin-PP [cytosol] + 0.0345 ubiquinol [mitochondria] -> cofactor pool biomass [cytosol]

7. (reversible) (HMR_9725_REV)
   NADP+ [nucleus] + NADPH [cytosol] -> NADP+ [cytosol] + NADPH [nucleus]